One subsystem of 2702.94 (emmamglass/bacterialvaginosis_interactions), a genome-scale metabolic model of Gardnerella vaginalis: 8 reactions and 7 genes.
The model file names no subsystems; reactions are grouped by the subsystem or pathway that their identifiers have in BiGG, VMH, KEGG or MetaCyc, so a group may be only a fragment of its pathway.
Gene identifiers with a prefix, such as bly:A2T55_03760, appear to be sequence matches in KEGG and can belong to other species.

reaction | equation | compartment | EC | gene rule | PMID
Thiamin Hydrolase | Toxopyrimidine + 4-Methyl-5--2-hydroxyethyl-thiazole → Thiamin + H2O | cytosol | 3.5.99.2 | bly:A2T55_03760 or ruk:A4V00_18115 | -
Thiamine Pyrophosphokinase | ATP + Thiamin ⇌ AMP + TPP + H+ | cytosol | 2.7.6.2 | pdo:PSDT_0659 | -
Thiamin Diphosphate Phosphohydrolase | TPP + H2O ⇌ Phosphate + H+ + Thiamine phosphate | cytosol | 3.6.1.15 | psuu:Psuf_007680 | -
Rxnqt-4191.D | Thiamine phosphate + H2O → Phosphate + H+ + Thiamin | cytosol | 3.1.3.-, 3.1.3.100, 3.1.3.2 | psuu:Psuf_007680 | -
Tmp-Ppase | H+ + 4-Methyl-5--2-phosphoethyl-thiazole + 4-Amino-2-methyl-5-diphosphomethylpyrimidine ⇌ PPi + Thiamine phosphate | cytosol | 2.5.1.3 | lacy:A4V08_32375 | -
Hydroxymethylpyrimidine Kinase (Phosphorylating) | ATP + Toxopyrimidine ⇌ ADP + H+ + 4-Amino-5-phosphomethyl-2-methylpyrimidine | cytosol | 2.7.1.49 | clt:CM240_0702 | -
Hydroxymethylpyrimidine Phosphokinase | 4-Amino-5-phosphomethyl-2-methylpyrimidine + ATP ⇌ 4-Amino-2-methyl-5-diphosphomethylpyrimidine + ADP | cytosol | 2.7.4.7 | clt:CM240_0702 | -
Hydroxyethylthiazole Kinase | ATP + 4-Methyl-5--2-hydroxyethyl-thiazole ⇌ 4-Methyl-5--2-phosphoethyl-thiazole + ADP + H+ | cytosol | 2.7.1.50 | fpa:FPR_05880 | -

Genes: bly:A2T55_03760, ruk:A4V00_18115, psuu:Psuf_007680, clt:CM240_0702, fpa:FPR_05880, lacy:A4V08_32375, pdo:PSDT_0659

Subsystem: Thiamine metabolism